One subsystem of E. coli iJR904 (bioasp/meneco-pp), a genome-scale metabolic model of an organism or community that the file does not name: 168 reactions.
The model file names no subsystems; reactions are grouped by the subsystem or pathway that their identifiers have in BiGG, VMH, KEGG or MetaCyc, so a group may be only a fragment of its pathway.

Boundary reactions, cytosol, leaves the system: 4-Hydroxy-benzyl alcohol; 5'-deoxyribose.
Boundary reactions, extraorganism, both ways: (S)-Propane-1,2-diol; Meso-2,6-Diaminoheptanedioate; 2-Dehydro-3-deoxy-D-gluconate; 4-Aminobutanoate; Acetate; Acetoacetate; Acetaldehyde; N-Acetyl-D-galactosamine; N-Acetyl-D-glucosamine; N-Acetyl-D-mannosamine; N-Acetylneuraminate; Adenine; Adenosine; Adenosylcobalamin; ala-D; ala-L; D-Alanyl-D-alanine; Allantoin; AMP C10H12N5O7P; arab-L; arg-L; Arsenite; asp-L; Butyrate (n-C4:0); Butanesulfonate; Cob(I)alamin; Cadmium; Cys Gly C5H10N2O3S; Choline C5H14NO; Citrate; Chloride; CMP C9H12N3O8P; Co2+; L-Carnitine; Copper; Cyanate; cys-L; Cytidine; dad-2; Deoxycytidine; Dodecanoate (n-C12:0); Deoxyinosine; Dimethyl sulfide; Dimethyl sulfoxide; Dopamine; DTMP C10H13N2O8P; Deoxyuridine; Ethanolamine; Ethanesulfonate; Ethanol; Fe2+; Iron (Fe3+); Ferrichrome; Formate; D-Fructose; D-Fructuronate; fuc-L; Fumarate; D-Galactose; galct-D; galctn-D; Galactitol; D-Glucosamine; Gamma-butyrobetaine; D-Gluconate; D-Glucarate; D-Glucuronate; gln-L; glu-L; Glycine; Glycine betaine; Glycerol 3-phosphate; Glycerol; Glycolate C2H3O3; Guanosine; Oxidized glutathione; Reduced glutathione; GTP C10H12N5O14P3; Guanine; Hydrogen peroxide; H2O; Hydrogen sulfide; H+; his-L; hom-L; Hypoxanthine; idon-L; ile-L; Indole; Myo-Inositol; Inosine; Isethionic acid; Potassium; lac-D; lac-L; Lactose C12H22O11; leu-L; lys-L; lyx-L; mal-D; mal-L; Maltose C12H22O11; Maltohexaose; Maltotriose C18H32O16; D-Mannose 6-phosphate; D-Mannose; Melibiose C12H22O11; met-D; met-L; metsox-R-L; metsox-S-L; Magnesium; Manganese; D-Mannitol; Nitrous oxide; Sodium; Nicotinate; Nickel; NMN C11H14N2O8P; Nitrite; Nitrate; Nitric oxide; O2; Octadecanoate (n-C18:0); Octadecenoate (n-C18:1); Ornithine; Orotate C5H3N2O4; Phenethylamine; phe-L; Phosphate; (R)-Pantothenate; Propionate (n-C3:0); Propanal; Phenylpropanoate; Phosphonate; pro-L; Putrescine; Pyruvate; rib-D; L-Rhamnose; sbt-D; ser-D; Shikimate; Sulfite; Spermidine; Succinate; Sucrose C12H22O11; Sulfoacetate; Taurine C2H7NO3S; thr-L.
Boundary reactions, extraorganism, both ways: Thymine C5H6N2O2; Thymidine C10H14N2O5; Trimethylamine; Trimethylamine N-oxide; Trehalose; trp-L; Thiosulfate; Tetradecanoate (n-C14:0); Tyramine; tyr-L; Uridine; val-L; Xanthine; Xanthosine; xyl-D; Zinc.

Subsystem: Exchange/demand reaction